A KEGG organism pathway
Organism: Janthinobacterium sp. B9-8 (Prokaryotes > Bacteria > Betaproteobacteria > Janthinobacterium)
The steps and any description are KEGG's general ones. This genome's genes are matched to them by orthology.

[Reaction sequence 1]
(1) L-Arginine => N2-Succinyl-L-arginine. Succinyl-CoA + L-Arginine <=> CoA + N2-Succinyl-L-arginine (R00832, EC 2.3.1.109). Catalysed by arginine N-succinyltransferase: VN23_01690, VN23_01695, VN23_05110.
(2) N2-Succinyl-L-arginine => N2-Succinyl-L-ornithine. N2-Succinyl-L-arginine + 2 H2O <=> N2-Succinyl-L-ornithine + CO2 + 2 Ammonia (R04189, EC 3.5.3.23). Catalysed by succinylarginine dihydrolase: VN23_05120.
(3) N2-Succinyl-L-ornithine => N-Succinyl-L-glutamate 5-semialdehyde. N2-Succinyl-L-ornithine + 2-Oxoglutarate <=> N-Succinyl-L-glutamate 5-semialdehyde + L-Glutamate (R04217, EC 2.6.1.81). Catalysed by succinylornithine aminotransferase: VN23_01700, VN23_07890.
(4) N-Succinyl-L-glutamate 5-semialdehyde => N-Succinyl-L-glutamate. N-Succinyl-L-glutamate 5-semialdehyde + NAD+ + H2O <=> N-Succinyl-L-glutamate + NADH + H+ (R05049, EC 1.2.1.71). Catalysed by succinylglutamic semialdehyde dehydrogenase: astD (VN23_01685), astD (VN23_05115).
(5) N-Succinyl-L-glutamate => L-Glutamate. N-Succinyl-L-glutamate + H2O <=> L-Glutamate + Succinate (R00411, EC 3.5.1.96). Catalysed by succinylglutamate desuccinylase: VN23_01665, VN23_05125.

[Reaction sequence 2]
(1) L-Glutamate => L-Glutamyl 5-phosphate. ATP + L-Glutamate <=> ADP + L-Glutamyl 5-phosphate (R00239, EC 2.7.2.11). Catalysed by glutamate 5-kinase: VN23_16040.
(2) L-Glutamyl 5-phosphate => L-Glutamate 5-semialdehyde. L-Glutamate 5-semialdehyde + Orthophosphate + NADP+ <=> L-Glutamyl 5-phosphate + NADPH + H+ (R03313, EC 1.2.1.41). Catalysed by glutamate-5-semialdehyde dehydrogenase: VN23_19865.
(3) L-Glutamate 5-semialdehyde <=> (S)-1-Pyrroline-5-carboxylate. L-Glutamate 5-semialdehyde <=> (S)-1-Pyrroline-5-carboxylate + H2O (R03314). Non-enzymatic.
(4) (S)-1-Pyrroline-5-carboxylate <=> L-Proline. L-Proline + NADP+ <=> (S)-1-Pyrroline-5-carboxylate + NADPH + H+ (R01251, EC 1.5.1.2). Catalysed by pyrroline-5-carboxylate reductase: VN23_13675.

[Reaction sequence 3]
(1) L-Proline => (S)-1-Pyrroline-5-carboxylate. L-Proline + Quinone <=> (S)-1-Pyrroline-5-carboxylate + Hydroquinone (R01253, EC 1.5.5.2). Catalysed by RHH-type transcriptional regulator, proline utilization regulon repressor / proline dehydrogenase / delta 1-pyrroline-5-carboxylate dehydrogenase: putA (VN23_13330).
(2) (S)-1-Pyrroline-5-carboxylate <=> L-Glutamate 5-semialdehyde. L-Glutamate 5-semialdehyde <=> (S)-1-Pyrroline-5-carboxylate + H2O (R03314). Non-enzymatic.
(3) L-Glutamate 5-semialdehyde => L-Glutamate. L-Glutamate 5-semialdehyde + NADP+ + H2O <=> L-Glutamate + NADPH + H+ (R13148, EC 1.2.1.88). Catalysed by RHH-type transcriptional regulator, proline utilization regulon repressor / proline dehydrogenase / delta 1-pyrroline-5-carboxylate dehydrogenase: putA.

[Reaction sequence 4 (genes listed for only part of it)]
(1) L-Arginine => Agmatine. L-Arginine <=> Agmatine + CO2 (R00566, EC 4.1.1.19). Catalysed by arginine decarboxylase: VN23_02950.
(2) Agmatine => Putrescine. Reaction R01157. No gene is listed for this step.
(3) New starting compound: S-Adenosyl-L-methionine => S-Adenosylmethioninamine. Reaction R00178. No gene is listed for this step.
(4) S-Adenosylmethioninamine + Putrescine => Spermidine. S-Adenosylmethioninamine + Putrescine <=> 5'-Methylthioadenosine + Spermidine (R01920, EC 2.5.1.16). Catalysed by spermidine synthase: VN23_03345, VN23_19560.

[Further reactions]
* (S)-1-Pyrroline-5-carboxylate <=> L-Proline. L-Proline + NAD+ <=> (S)-1-Pyrroline-5-carboxylate + NADH + H+ (R01248, EC 1.5.1.2). Catalysed by pyrroline-5-carboxylate reductase: VN23_13675.
* Agmatine => N-Carbamoylputrescine. Agmatine + H2O <=> N-Carbamoylputrescine + Ammonia (R01416, EC 3.5.3.12). Catalysed by agmatine deiminase: VN23_03820.
* Putrescine => N-Acetylputrescine. Acetyl-CoA + Putrescine <=> CoA + N-Acetylputrescine (R01154, EC 2.3.1.57). Catalysed by diamine N-acetyltransferase: VN23_07455, VN23_02390.
* Putrescine => 4-Aminobutyraldehyde. Putrescine + Pyruvate <=> 4-Aminobutyraldehyde + L-Alanine (R08714, EC 2.6.1.113). Catalysed by putrescine---pyruvate transaminase: VN23_19030.
* L-Glutamate 5-semialdehyde => L-Glutamate. L-Glutamate 5-semialdehyde + NAD+ + H2O <=> L-Glutamate + NADH + H+ (R00245, EC 1.2.1.88). Catalysed by RHH-type transcriptional regulator, proline utilization regulon repressor / proline dehydrogenase / delta 1-pyrroline-5-carboxylate dehydrogenase: putA.
* (S)-1-Pyrroline-5-carboxylate => L-Glutamate. (S)-1-Pyrroline-5-carboxylate + NAD+ + 2 H2O <=> L-Glutamate + NADH + H+ (R00707, EC 1.2.1.88). Catalysed by RHH-type transcriptional regulator, proline utilization regulon repressor / proline dehydrogenase / delta 1-pyrroline-5-carboxylate dehydrogenase: putA.
* L-Proline => Hydroxyproline. L-Proline + 2-Oxoglutarate + Oxygen <=> Hydroxyproline + Succinate + CO2 (R01252, EC 1.14.11.2). Catalysed by prolyl 4-hydroxylase: VN23_13220.
* L-1-Pyrroline-3-hydroxy-5-carboxylate => Hydroxyproline. Hydroxyproline + NAD+ <=> L-1-Pyrroline-3-hydroxy-5-carboxylate + NADH + H+ (R03291, EC 1.5.1.2). Catalysed by pyrroline-5-carboxylate reductase: VN23_13675.
* L-1-Pyrroline-3-hydroxy-5-carboxylate => Hydroxyproline. Hydroxyproline + NADP+ <=> L-1-Pyrroline-3-hydroxy-5-carboxylate + NADPH + H+ (R03293, EC 1.5.1.2). Catalysed by pyrroline-5-carboxylate reductase: VN23_13675.
* L-4-Hydroxyglutamate semialdehyde => L-erythro-4-Hydroxyglutamate. L-erythro-4-Hydroxyglutamate + NADH + H+ <=> L-4-Hydroxyglutamate semialdehyde + NAD+ + H2O (R05051, EC 1.2.1.88). Catalysed by RHH-type transcriptional regulator, proline utilization regulon repressor / proline dehydrogenase / delta 1-pyrroline-5-carboxylate dehydrogenase: putA.
* L-erythro-4-Hydroxyglutamate => (4R)-4-Hydroxy-2-oxoglutarate. D-Aspartate + (4R)-4-Hydroxy-2-oxoglutarate <=> Oxaloacetate + L-erythro-4-Hydroxyglutamate (R05053, EC 2.6.1.21). Catalysed by D-alanine transaminase: VN23_00100.
* L-1-Pyrroline-3-hydroxy-5-carboxylate => L-erythro-4-Hydroxyglutamate. L-1-Pyrroline-3-hydroxy-5-carboxylate + NAD+ + 2 H2O <=> L-erythro-4-Hydroxyglutamate + NADH + H+ (R04444, EC 1.2.1.88). Catalysed by RHH-type transcriptional regulator, proline utilization regulon repressor / proline dehydrogenase / delta 1-pyrroline-5-carboxylate dehydrogenase: putA.
* L-1-Pyrroline-3-hydroxy-5-carboxylate => L-erythro-4-Hydroxyglutamate. L-1-Pyrroline-3-hydroxy-5-carboxylate + NADP+ + 2 H2O <=> L-erythro-4-Hydroxyglutamate + NADPH + H+ (R04445, EC 1.2.1.88). Catalysed by RHH-type transcriptional regulator, proline utilization regulon repressor / proline dehydrogenase / delta 1-pyrroline-5-carboxylate dehydrogenase: putA.
* Peptide => L-Proline. Peptide + H2O <=> L-Proline + Peptide (R00135, EC 3.4.11.5). Catalysed by proline iminopeptidase: VN23_15745.

Name of this pathway: Arginine and proline metabolism - Janthinobacterium sp. B9-8
KEGG pathway jab00330
Class: Metabolism > Amino acid metabolism

[Modules complete in this genome]
* Proline biosynthesis, glutamate => proline (M00015)
* Arginine succinyltransferase pathway, arginine => glutamate (M00879)
* Proline degradation, proline => glutamate (M00970)
